Roseibacterium-elongatum (paromita98/RECONSTRUCTION-OF-GENOME-SCALE-METABOLIC-MODEL): UTP and CTP dephosphorylation I
Organism: Roseicyclus elongatus
31 reactions and 7 genes.

1. ATP phosphohydrolase (protein-secreting) (rxn00062_c0), EC 7.1.2.2, 3.6.3.14
   H2O + ATP => Phosphate + H+ + ADP  (cytosol)
   Genes: NZ_CP004372_1_1868873_1870408 or NZ_CP004372_1_2251931_2252971 or NZ_CP004372_1_2356449_2355784 or NZ_CP004372_1_2799823_2800569 or NZ_CP004372_1_2938859_2937786

2. UTP phosphohydrolase (rxn00120_c0), EC 3.6.1.15
   H2O + UTP => Phosphate + H+ + UDP  (cytosol)

3. Adenosine 5'-monophosphate phosphohydrolase (rxn00132_c0), EC 3.1.3.5
   H2O + AMP => Phosphate + Adenosine  (cytosol)
   Genes: NZ_CP004372_1_3491049_3489517

4. GTP phosphohydrolase (vesicle-releasing) (rxn00241_c0), EC 3.6.1.15
   H2O + GTP => Phosphate + H+ + GDP  (cytosol)

5. Cytidine-5'-monophosphate phosphohydrolase (rxn00363_c0), EC 3.1.3.5
   H2O + CMP => Phosphate + Cytidine  (cytosol)
   Genes: NZ_CP004372_1_3491049_3489517

6. UTP:ammonia ligase(ADP-forming) (rxn00410_c0), EC 6.3.4.2
   NH3 + ATP + UTP => Phosphate + 2 H+ + ADP + CTP  (cytosol)
   Genes: NZ_CP004372_1_89902_91542

7. CTP phosphohydrolase (rxn00408_c0), EC 3.6.1.15
   H2O + CTP => Phosphate + H+ + CDP  (cytosol)

8. UTP:L-glutamine amido-ligase (ADP-forming) (rxn00412_c0), EC 6.3.4.2
   H2O + ATP + L-Glutamine + UTP => Phosphate + 2 H+ + ADP + L-Glutamate + CTP  (cytosol)
   Genes: NZ_CP004372_1_89902_91542

9. Thiamin diphosphate phosphohydrolase (rxn00436_c0), EC 3.6.1.15
   H2O + TPP => Phosphate + 2 H+ + Thiamine phosphate  (cytosol)

10. ITP phosphohydrolase (rxn00513_c0), EC 3.6.1.15
   H2O + ITP => Phosphate + H+ + IDP  (cytosol)

11. Uridine 5'-monophosphate phosphohydrolase (rxn00708_c0), EC 3.1.3.5
   H2O + UMP => Phosphate + Uridine  (cytosol)
   Genes: NZ_CP004372_1_3491049_3489517

12. Inosine 5'-monophosphate phosphohydrolase (rxn00831_c0), EC 3.1.3.5
   H2O + IMP => Phosphate + Inosine  (cytosol)
   Genes: NZ_CP004372_1_3491049_3489517

13. Guanosine 5'-monophosphate phosphohydrolase (rxn00913_c0), EC 3.1.3.5
   H2O + GMP => Phosphate + Guanosine  (cytosol)
   Genes: NZ_CP004372_1_3491049_3489517

14. Thymidylate 5'-phosphohydrolase (rxn01145_c0), EC 3.1.3.5
   H2O + dTMP => Phosphate + Thymidine  (cytosol)
   Genes: NZ_CP004372_1_3491049_3489517

15. 2'-Deoxycytidine 5'-monophosphate phosphohydrolase (rxn01218_c0), EC 3.1.3.5
   H2O + dCMP => Phosphate + Deoxycytidine  (cytosol)
   Genes: NZ_CP004372_1_3491049_3489517

16. 2'-Deoxyguanosine 5'-monophosphate phosphohydrolase (rxn01445_c0), EC 3.1.3.5
   H2O + dGMP => Phosphate + Deoxyguanosine  (cytosol)
   Genes: NZ_CP004372_1_3491049_3489517

17. 2'-Deoxyadenosine 5'-monophosphate phosphohydrolase (rxn01507_c0), EC 3.1.3.5
   H2O + dAMP => Phosphate + Deoxyadenosine  (cytosol)
   Genes: NZ_CP004372_1_3491049_3489517

18. 2'-Deoxyuridine 5'-monophosphate phosphohydrolase (rxn01521_c0), EC 3.1.3.5
   H2O + dUMP => Phosphate + Deoxyuridine  (cytosol)
   Genes: NZ_CP004372_1_3491049_3489517

19. NTP phosphohydrolase (rxn01666_c0), EC 3.6.1.15
   H2O + NTP => Phosphate + H+ + NDP  (cytosol)

20. Nicotinamide ribonucleotide phosphohydrolase (rxn01670_c0), EC 3.1.3.5
   H2O + Nicotinamide ribonucleotide => Phosphate + N-Ribosylnicotinamide  (cytosol)
   Genes: NZ_CP004372_1_3491049_3489517

21. dUTP nucleotidohydrolase (rxn01677_c0), EC 3.6.1.15
   H2O + dUTP => Phosphate + H+ + dUDP  (cytosol)

22. Xanthosine 5'-phosphate phosphohydrolase (rxn01961_c0), EC 3.1.3.5
   H2O + XMP => Phosphate + Xanthosine  (cytosol)
   Genes: NZ_CP004372_1_3491049_3489517

23. Nicotinate D-ribonucleotide phosphohydrolase (rxn02400_c0), EC 3.1.3.5
   H2O + Nicotinate ribonucleotide => Phosphate + Nicotinate D-ribonucleoside  (cytosol)
   Genes: NZ_CP004372_1_3491049_3489517

24. 5'-ribonucleotide phosphohydrolase (rxn05050_c0), EC 3.1.3.5
   H2O + 5'-Ribonucleotide => Phosphate + H+ + Ribonucleoside  (cytosol)
   Genes: NZ_CP004372_1_3491049_3489517

25. 5'-nucleotidase (dIMP) (rxn09010_c0), EC 3.1.3.5
   H2O + dIMP => Phosphate + Deoxyinosine  (cytosol)
   Genes: NZ_CP004372_1_3491049_3489517

26. nucleoside-triphosphatase (dITP) (rxn09011_c0), EC 3.6.1.15
   H2O + dITP => Phosphate + H+ + dIDP  (cytosol)

27. nucleoside-triphosphatase (XTP) (rxn09012_c0), EC 3.6.1.15
   H2O + XTP => Phosphate + H+ + XDP  (cytosol)

28. nucleoside triphosphate phosphohydrolase (rxn09516_c0), EC 3.6.1.15
   H2O + dGTP => Phosphate + H+ + dGDP  (cytosol)

29. nucleoside triphosphate phosphohydrolase (rxn10583_c0), EC 3.6.1.15
   H2O + dATP => Phosphate + H+ + dADP  (cytosol)

30. nucleoside triphosphate phosphohydrolase (rxn10584_c0), EC 3.6.1.15
   H2O + dCTP => Phosphate + H+ + dCDP  (cytosol)

31. NUCLEOSIDE-TRIPHOSPHATASE-RXN (rxn38189_c0), EC 3.6.1.15
   H2O + TTP => Phosphate + H+ + dTDP  (cytosol)